Cardiolipin Biosynthesis CL(12:0/13:0/a-17:0/i-22:0) (SMP0264124)

Organism: Mus musculus
Category: Metabolite Pathway / Metabolic

Summary:
Cardiolipin (CL) is an important component of the inner mitochondrial membrane where it constitutes about 20% of the total lipid composition. It is essential for the optimal function of numerous enzymes that are involved in mitochondrial energy metabolism (Wikipedia). Cardiolipin biosynthesis occurs mainly in the mitochondria, but there also exists an alternative synthesis route for CDP-diacylglycerol that takes place in the endoplasmic reticulum. This second route may supplement this pathway. All membrane-localized enzymes are coloured dark green in the image. First, dihydroxyacetone phosphate (or glycerone phosphate) from glycolysis is used by the cytosolic enzyme glycerol-3-phosphate dehydrogenase [NAD(+)] to synthesize sn-glycerol 3-phosphate. Second, the mitochondrial outer membrane enzyme glycerol-3-phosphate acyltransferase esterifies an acyl-group to the sn-1 position of sn-glycerol 3-phosphate to form 1-acyl-sn-glycerol 3-phosphate (lysophosphatidic acid or LPA). Third, the enzyme 1-acyl-sn-glycerol-3-phosphate acyltransferase converts LPA into phosphatidic acid (PA or 1,2-diacyl-sn-glycerol 3-phosphate) by esterifying an acyl-group to the sn-2 position of the glycerol backbone. PA is then transferred to the inner mitochondrial membrane to continue cardiolipin synthesis. Fourth, magnesium-dependent phosphatidate cytidylyltransferase catalyzes the conversion of PA into CDP-diacylglycerol. Fifth, CDP-diacylglycerol--glycerol-3-phosphate 3-phosphatidyltransferase synthesizes phosphatidylglycerophosphate (PGP). Sixth, phosphatidylglycerophosphatase and protein-tyrosine phosphatase dephosphorylates PGP to form phosphatidylglycerol (PG). Last, cardiolipin synthase catalyzes the synthesis of cardiolipin by transferring a phosphatidyl group from a second CDP-diacylglycerol to PG. It requires a divalent metal cation cofactor.

References:
PMID 3027100, PMID 3755721, PMID 3015943, PMID 1721057, PMID 16682971, PMID 16141072